alpha-Linolenic acid metabolism in Limosilactobacillus reuteri
Subsystem of Lactobacillus reuteri strain HI24 (Tjmoutinho/Lactobacillus), a genome-scale metabolic model of Limosilactobacillus reuteri. It holds 3 reactions and 2 genes.
The model file names no subsystems; reactions are grouped by the subsystem or pathway that their identifiers have in BiGG, VMH, KEGG or MetaCyc, so a group may be only a fragment of its pathway.

- NAD + 3-Hydroxy-OPC8-CoA <=> NADH + H+ + 3-Oxo-OPC8-CoA in the cytosol. rxn07680 (EC 1.1.1.211, 1.1.1.35), encoded by 1598_._264_._peg_._312 or 1598_._264_._peg_._313.
- NAD + 3-Hydroxy-OPC4-CoA <=> NADH + H+ + 3-Oxo-OPC4-CoA in the cytosol. rxn07688 (EC 1.1.1.211, 1.1.1.35), encoded by 1598_._264_._peg_._312 or 1598_._264_._peg_._313.
- NAD + 3-Hydroxy-OPC6-CoA <=> NADH + H+ + 3-Oxo-OPC6-CoA in the cytosol. rxn07684 (EC 1.1.1.211, 1.1.1.35), encoded by 1598_._264_._peg_._312 or 1598_._264_._peg_._313.

Genes: 1598_._264_._peg_._312, 1598_._264_._peg_._313